1400053.0 (lanl/friendlyNets): Butanoate metabolism
Organism: Bacteroidales bacterium CF
3 reactions and 9 genes.
The model file names no subsystems; reactions are grouped by the subsystem or pathway that their identifiers have in BiGG, VMH, KEGG or MetaCyc, so a group may be only a fragment of its pathway.

1. Butanoyl-CoA:acetate CoA-transferase, EC 2.8.3.8
   Butyryl-CoA + Acetate ⇌ Butyrate + Acetyl-CoA  (cytosol)
   Genes: AGY53703.1 or AGY53693.1

2. rxn02527, EC 1.1.1.-
   Butanal + NADH + H+ ⇌ n-Butanol + NAD  (cytosol)
   Genes: AGY53555.1

3. Acetoacetate:CoA ligase (AMP-forming), EC 6.2.1.16
   ATP + CoA + Acetoacetate → PPi + AMP + H+ + Acetoacetyl-CoA  (cytosol)
   Genes: AGY53167.1 or AGY54716.1 or AGY53705.1 or AGY53789.1 or AGY53106.1 or AGY54936.1

Genes: AGY53703.1, AGY53693.1, AGY53555.1, AGY53167.1, AGY54716.1, AGY53705.1, AGY53789.1, AGY53106.1, AGY54936.1